# Cardiolipin Biosynthesis CL(a-15:0/i-18:0/a-21:0/23:0) (PW479929)

Organism: Homo sapiens
Category: Metabolic

## Description
Cardiolipin (CL) is an important component of the inner mitochondrial membrane where it constitutes about 20% of the total lipid composition. It is essential for the optimal function of numerous enzymes that are involved in mitochondrial energy metabolism (Wikipedia). Cardiolipin biosynthesis occurs mainly in the mitochondria, but there also exists an alternative synthesis route for CDP-diacylglycerol that takes place in the endoplasmic reticulum. This second route may supplement this pathway. All membrane-localized enzymes are coloured dark green in the image. First, dihydroxyacetone phosphate (or glycerone phosphate) from glycolysis is used by the cytosolic enzyme glycerol-3-phosphate dehydrogenase [NAD(+)] to synthesize sn-glycerol 3-phosphate. Second, the mitochondrial outer membrane enzyme glycerol-3-phosphate acyltransferase esterifies an acyl-group to the sn-1 position of sn-glycerol 3-phosphate to form 1-acyl-sn-glycerol 3-phosphate (lysophosphatidic acid or LPA). Third, the enzyme 1-acyl-sn-glycerol-3-phosphate acyltransferase converts LPA into phosphatidic acid (PA or 1,2-diacyl-sn-glycerol 3-phosphate) by esterifying an acyl-group to the sn-2 position of the glycerol backbone. PA is then transferred to the inner mitochondrial membrane to continue cardiolipin synthesis. Fourth, magnesium-dependent phosphatidate cytidylyltransferase catalyzes the conversion of PA into CDP-diacylglycerol. Fifth, CDP-diacylglycerol--glycerol-3-phosphate 3-phosphatidyltransferase synthesizes phosphatidylglycerophosphate (PGP). Sixth, phosphatidylglycerophosphatase and protein-tyrosine phosphatase dephosphorylates PGP to form phosphatidylglycerol (PG). Last, cardiolipin synthase catalyzes the synthesis of cardiolipin by transferring a phosphatidyl group from a second CDP-diacylglycerol to PG. It requires a divalent metal cation cofactor.

## Reactions among these elements
1. Dihydroxyacetone phosphate + NADH => Glycerol 3-phosphate + NAD; catalyst: Glycerol-3-phosphate dehydrogenase [NAD(+)], cytoplasmic (GPD1)

## Proteins
Glycerol-3-phosphate dehydrogenase [NAD(+)], cytoplasmic (GPD1, P21695); 1-Acyl-sn-glycerol-3-phosphate acyltransferase epsilon (AGPAT5, Q9NUQ2); Phosphatidate cytidylyltransferase 2 (CDS2, O95674); CDP-diacylglycerol--glycerol-3-phosphate 3-phosphatidyltransferase, mitochondrial (PGS1, Q32NB8); Phosphatidylglycerophosphatase and protein-tyrosine phosphatase 1 (PTPMT1, Q8WUK0); Cardiolipin synthase (CRLS1, Q9UJA2); Glycerol-3-phosphate acyltransferase

## Genes in the diagram
GPAM

## Metabolites
Anteisopentadecanoyl-CoA; CDP-DG(a-15:0/i-18:0); Coenzyme A; Cytidine monophosphate; Cytidine triphosphate; Dihydroxyacetone phosphate; Glycerol 3-phosphate; Hydrogen Ion; Isooctadecanoyl-CoA; NAD; NADH; PG(16:0/16:0); Phosphate; Pyrophosphate; Water

## References
PMID 16678169, PMID 21173190, PMID 22409430, PMID 16460752